One subsystem of Path2Models BMID000000142241, a genome-scale metabolic model of Leptospirillum ferriphilum (strain ML-04): 15 reactions and 9 genes.
The model assigns no subsystems; reactions are grouped by the KEGG pathway of their KEGG reaction, so a group may be only a fragment of its pathway. Arrows are two-way because the pipeline did not curate directions.

reaction | equation | compartment | EC | gene rule | PMID
1-Deoxy-D-xylulose-5-phosphate pyruvate-lyase (carboxylating) | H(+) + pyruvate + D-glyceraldehyde 3-phosphate ⇌ CO(2) + 1-deoxy-D-xylulose 5-phosphate(2-) | intracellular | 2.2.1.7 | LFML04_0922 | -
1-Deoxy-D-xylulose-5-phosphate isomeroreductase | H(+) + NADPH + 1-deoxy-D-xylulose 5-phosphate(2-) ⇌ 2-C-methyl-D-erythritol 4-phosphate(2-) + NADP(+) | intracellular | 1.1.1.267 | LFML04_2140 | -
CTP: 2-C-Methyl-D-erythritol 4-phosphate cytidylyltransferase | H(+) + diphosphate(3-) + 4-CDP-2-C-methyl-D-erythritol(2-) ⇌ H(+) + 2-C-methyl-D-erythritol 4-phosphate(2-) + CTP(3-) | intracellular | 2.7.7.60 | LFML04_1255 | -
dimethyallyl diphosphate:NADP+ oxidoreductase | Dimethylallyl diphosphate + H2O + NADP(+) ⇌ H(+) + NADPH + 1-hydroxy-2-methyl-2-(E)-butenyl 4-diphosphate | intracellular | 1.17.1.2 | LFML04_0861 | -
(E)-4-hydroxy-3-methylbut-2-en-1-yl-diphosphate:oxidized ferredoxin oxidoreductase (hydrating) | H(+) + 2-C-methyl-D-erythritol 2,4-cyclic diphosphate(2-) + 2 reduced ferredoxin ⇌ 2 oxidized ferredoxin + H2O + 1-hydroxy-2-methyl-2-(E)-butenyl 4-diphosphate | intracellular | 1.17.7.1 | LFML04_2138 | -
R08210 | Dimethylallyl diphosphate + H2O + NAD(+) ⇌ H(+) + NADH(2-) + 1-hydroxy-2-methyl-2-(E)-butenyl 4-diphosphate | intracellular | 1.17.1.2 | LFML04_0861 | -
isopentenyl-diphosphate:NAD(P)+ oxidoreductase | H2O + NADP(+) + Isopentenyl diphosphate ⇌ H(+) + NADPH + 1-hydroxy-2-methyl-2-(E)-butenyl 4-diphosphate | intracellular | 1.17.1.2 | LFML04_0861 | -
isopentenyl-diphosphate:NAD+ oxidoreductase | H2O + NAD(+) + Isopentenyl diphosphate ⇌ H(+) + NADH(2-) + 1-hydroxy-2-methyl-2-(E)-butenyl 4-diphosphate | intracellular | 1.17.1.2 | LFML04_0861 | -
ATP:4-(Cytidine 5'-diphospho)-2-C-methyl-D-erythritol 2-phosphotransferase | H(+) + 4-CDP-2-C-methyl-D-erythritol 2-phosphate + ADP ⇌ 4-CDP-2-C-methyl-D-erythritol(2-) + ATP | intracellular | 2.7.1.148 | LFML04_1620 | -
2-Phospho-4-(cytidine 5'-diphospho)-2-C-methyl-D-erythritol CMP-lyase (cyclizing) | 4-CDP-2-C-methyl-D-erythritol 2-phosphate ⇌ 2-C-methyl-D-erythritol 2,4-cyclic diphosphate(2-) + CMP | intracellular | 4.6.1.12 | LFML04_1255 | -
GPPSYN-RXN | Dimethylallyl diphosphate + Isopentenyl diphosphate ⇌ Geranyl diphosphate + diphosphate(3-) | intracellular | 2.5.1.1, 2.5.1.10, 2.5.1.29 | LFML04_0921 | -
Geranyl-diphosphate:isopentenyl-diphosphate geranyltrans-transferase | Geranyl diphosphate + Isopentenyl diphosphate ⇌ diphosphate(3-) + Farnesyl diphosphate | intracellular | 2.5.1.1, 2.5.1.10, 2.5.1.29 | LFML04_0921 | -
(2E,6E)-farnesyl-diphosphate:isopentenyl-diphosphate cistransferase (adding 8 isopentenyl units) | Farnesyl diphosphate + 8 Isopentenyl diphosphate ⇌ 8 diphosphate(3-) + Undecaprenyl diphosphate | intracellular | 2.5.1.31 | LFML04_2142 | -
trans,trans-Farnesyl-diphosphate:isopentenyl-diphosphate farnesyltranstransferase | Farnesyl diphosphate + Isopentenyl diphosphate ⇌ diphosphate(3-) + Geranylgeranyl diphosphate | intracellular | 2.5.1.29 | LFML04_0921 | -
(2E,6E)-farnesyl-diphosphate:isopentenyl-diphosphate farnesyltranstransferase (adding 5 isopentenyl units) | Farnesyl diphosphate + 5 Isopentenyl diphosphate ⇌ 5 diphosphate(3-) + all-trans-Octaprenyl diphosphate | intracellular | 2.5.1.90 | LFML04_2472 | -

Subsystem: Terpenoid backbone biosynthesis